One subsystem of SRR9220424.asm1 (Gibbons-Lab/2021_microbiome_course_data), a genome-scale metabolic model of an organism or community that the file does not name: 5 reactions and 11 genes.
The model file names no subsystems; reactions are grouped by the subsystem or pathway that their identifiers have in BiGG, VMH, KEGG or MetaCyc, so a group may be only a fragment of its pathway.

1. CO2FO
   Carbon monoxide + Oxidized ferredoxin + H2O -> CO2 + Reduced ferredoxin + 2 H+  (cytosol)
   Genes: k79_299_41 or k79_299_42 or k79_299_43 or k79_299_45 or k79_299_47

2. FORMATE-DEHYDROGENASE-NADP+-RXN
   Formate + Nicotinamide adenine dinucleotide phosphate -> CO2 + Nicotinamide adenine dinucleotide phosphate - reduced  (cytosol)
   Genes: k79_477_37

3. FNRR3
   Oxidized ferredoxin + Hydrogen -> Reduced ferredoxin + 2 H+  (cytosol)
   Genes: k79_110_18 or k79_185_2

4. NADH dehydrogenase (ubiquinone-8 & 3.5 protons), EC 1.6.5.3
   4.5 H+ [cytosol] + Nicotinamide adenine dinucleotide - reduced [cytosol] + Ubiquinone-8 [cytosol] -> 3.5 H+ [extracellular space] + Nicotinamide adenine dinucleotide [cytosol] + Ubiquinol-8 [cytosol]
   Genes: k79_110_18 and k79_110_19 and k79_110_20

5. Succinyl-coA reductase (NADPH), EC 1.2.1.76
   H+ + Nicotinamide adenine dinucleotide phosphate - reduced + Succinyl-CoA <-> Coenzyme A + Nicotinamide adenine dinucleotide phosphate + Succinic semialdehyde  (cytosol)
   Genes: k79_94_9

Subsystem: Oxidoreduction of electron transfer metabolites